Nitrogen cycle - Blautia massiliensis
KEGG pathway bmas01310
Organism: Blautia massiliensis (Prokaryotes > Bacteria > Clostridia > Blautia)
Genes are placed on KEGG's reference pathway by orthology. The organism may not use every step.
Class: Pathway map

This map is essentially the same as map00910 Nitrogen metabolism, but an emphasis here is how chemical compounds are transformed as a biogeochemical cycle and how different microorganisms are involved in specific transformation processes represented by KEGG module M numbers. They include: nitrogen fixation of converting atmospheric nitrogen to ammonia by diazotrophs, such as Rhizobium and Klebsiella, nitrification or oxidation of ammonia to nitrite and nitrate by denitrifying bacteria, such as Nitrosospira, denitrification or reduction of nitrate ultimately to molecular nitrogen by denitrifying bacteria, such as Pseudomonas, dissimilatory nitrate reduction from nitrate to ammonia by many bacteria including Enterobacteria, and annamox or anaerobic ammonium oxidation for conversion of nitrite and ammonium ion directly to molecular nitrogen by certain Planctomycetota. In the nitrogen cycle, eukaryotes are involved only in the energy-consuming assimilatory nitrate reduction. More details of organism groups responsible for each transformation step can be viewed from Taxonomy mapping.

Reactions:
* Nitrogen => Ammonia. 16 ATP + Nitrogen + 8 Reduced ferredoxin + 8 H+ + 16 H2O <=> 16 Orthophosphate + 16 ADP + 8 Oxidized ferredoxin + 2 Ammonia + Hydrogen (R05185, EC 1.18.6.1). Catalysed by nitrogenase iron protein NifH: LK422_13610, LK422_13650.
